698955.3 (emmamglass/Gardnerella_Pangenome): Starch and sucrose metabolism
Organism: Gardnerella vaginalis 55152
15 reactions and 18 genes.
The model file names no subsystems; reactions are grouped by the subsystem or pathway that their identifiers have in BiGG, VMH, KEGG or MetaCyc, so a group may be only a fragment of its pathway.
Gene identifiers with a prefix, such as gvg:HMPREF0421_20224, appear to be sequence matches in KEGG and can belong to other species.

1. Cyclomaltodextrin dextrin-hydrolase (decyclizing) (rxn06316_c), EC 3.2.1.54
   Cyclomaltodextrin + H2O <=> Maltodextrin  (cytosol)
   Genes: gvg:HMPREF0421_20224 or gvh:HMPREF9231_0650

2. D-xylose xylohydrolase (rxn15194_c), EC 3.2.1.37
   H2O => beta-D-Xylose  (cytosol)
   Genes: hol:HORIV_58920

3. D-Glucoside glucohydrolase (rxn06403_c), EC 3.2.1.21
   D-Glucoside + H2O <=> ROH + D-Glucose  (cytosol)
   Genes: noa:BKM31_32915 or now:GBF35_11770

4. Glycoside Hydrolase Family 77 Protein, Located In Cytosol (rxn34307_c), EC 2.4.1.25
   Maltose <=> D-Glucose + Amylose  (cytosol)
   Genes: gvg:HMPREF0421_21288 or thf:MA03_05655 or gvg:HMPREF0421_20237

5. 1,4-alpha-D-Glucan:orthophosphate alpha-D-glucosyltransferase (rxn31426_c), EC 2.4.1.1
   Amylose + Glucose-1-phosphate <=> Phosphate + Starch  (cytosol)
   Genes: gvg:HMPREF0421_21288 or gvh:HMPREF9231_0024 or gvg:HMPREF0421_20239 or thf:MA03_05655 or gvg:HMPREF0421_20237

6. R09995 (rxn16841_c)
   H2O + Starch <=> TRHL  (cytosol)
   Genes: gvg:HMPREF0421_20568

7. Maltose alpha-D-glucosylmutase (rxn15226_c), EC 5.4.99.16
   Maltose <=> TRHL  (cytosol)
   Genes: gvg:HMPREF0421_20243

8. Cellobiose Glucohydrolase (rxn33580_c), EC 3.2.1.21
   CELB + H2O <=> 2 beta-D-Glucose  (cytosol)
   Genes: noa:BKM31_32915 or now:GBF35_11770

9. Isomaltose 6-alpha-D-glucanohydrolase (rxn15233_c), EC 3.2.1.10
   Brachiose + H2O <=> beta-D-Glucose + ALPHA-D-GLUCOSE  (cytosol)
   Genes: gvh:HMPREF9231_0082

10. Maltose:phosphate 1-beta-D-glucosyltransferase (rxn15222_c), EC 2.4.1.8
   beta-D-Glucose 1-phosphate + ALPHA-D-GLUCOSE => Phosphate + Maltose  (cytosol)
   Genes: cale:FDN13_04460

11. maltose glucohydrolase (rxn32595_c), EC 3.2.1.20
   H2O + Maltose <=> 2 ALPHA-D-GLUCOSE  (cytosol)
   Genes: gwc:GWCH70_0704

12. R06088 (rxn28256_c), EC 3.2.1.20, 3.2.1.26, 3.2.1.48
   H2O + Sucrose <=> FRUCTOSE + ALPHA-D-GLUCOSE  (cytosol)
   Genes: gwc:GWCH70_0704

13. Hexokinase (rxn38344_c), EC 2.7.1.1, 2.7.1.4
   ATP + FRUCTOSE <=> ADP + H+ + 6-O-phosphonato-beta-D-fructofuranose  (cytosol)
   Genes: gvh:HMPREF9231_0350

14. 1,4-alpha-D-glucan glucohydrolase (rxn37973_c), EC 3.2.1.21, 3.2.1.3
   H2O => beta-D-Glucose  (cytosol)
   Genes: noa:BKM31_32915 or now:GBF35_11770

15. beta-D-Glucose 1-phosphate 1,6-phosphomutase (rxn01967_c), EC 5.4.2.6
   beta-D-Glucose 1-phosphate <=> beta-D-Glucose 6-phosphate  (cytosol)
   Genes: hqi:H9L05_16355 or gvg:HMPREF0421_21248

Genes: gvg:HMPREF0421_20224, gvh:HMPREF9231_0650, hol:HORIV_58920, gvg:HMPREF0421_21288, gvh:HMPREF9231_0024, gvg:HMPREF0421_20239, thf:MA03_05655, gvg:HMPREF0421_20237, gvg:HMPREF0421_20243, noa:BKM31_32915, now:GBF35_11770, gvh:HMPREF9231_0082, hqi:H9L05_16355, gvg:HMPREF0421_21248, gvg:HMPREF0421_20568, cale:FDN13_04460, gwc:GWCH70_0704, gvh:HMPREF9231_0350